One subsystem of KBase model GCF_000317305.3, a genome-scale metabolic model of Mycolicibacterium neoaurum VKM Ac-1815D: 8 reactions and 22 genes.
The model file names no subsystems; reactions are grouped by the subsystem or pathway that their identifiers have in BiGG, VMH, KEGG or MetaCyc, so a group may be only a fragment of its pathway.

1. isocitrate glyoxylate-lyase (succinate-forming), EC 4.1.3.1
   Isocitrate <-> Succinate + Glyoxalate  (cytosol)
   Genes: D174_RS15810 and D174_RS05190
   KEGG R00479

2. aldehyde dehydrogenase (glyoxylate, NAD)
   H2O + NAD + Glyoxalate <-> NADH + 2 H+ + Oxalate  (cytosol)
   Genes: D174_RS16060 and D174_RS02855 and D174_RS04755 and D174_RS23365 and D174_RS05110 and D174_RS15375 and D174_RS15705 and D174_RS01765 and D174_RS13525 and D174_RS07045

3. 4-hydroxy-2-oxoglutarate glyoxylate-lyase (pyruvate-forming), EC 4.1.3.16, 4.1.3.42
   4-Hydroxy-2-oxoglutarate <-> Pyruvate + Glyoxalate  (cytosol)
   Genes: D174_RS18190
   KEGG R00470

4. hydroxypyruvate aldose-ketose-isomerase, EC 5.3.1.22
   Hydroxypyruvate <-> Tartronate semialdehyde  (cytosol)
   Genes: D174_RS09050
   KEGG R01394

5. hydrogen-peroxide:hydrogen-peroxide oxidoreductase, EC 1.11.1.21, 1.11.1.6
   2 H2O2 -> 2 H2O + O2  (cytosol)
   Genes: D174_RS01930 and D174_RS14805 and D174_RS07505 and D174_RS07380
   KEGG R00009

6. 10-Formyltetrahydrofolate amidohydrolase, EC 3.5.1.10
   H2O + 10-Formyltetrahydrofolate -> Formate + H+ + Tetrahydrofolate  (cytosol)
   Genes: D174_RS14155
   KEGG R00944

7. Formate:NAD+ oxidoreductase, EC 1.17.1.9, 1.2.1.2
   NAD + Formate -> NADH + CO2  (cytosol)
   Genes: D174_RS18960 or D174_RS18965
   KEGG R00519

8. 2-Phosphoglycolate phosphohydrolase, EC 3.1.3.18
   H2O + 2-Phosphoglycolate -> Phosphate + Glycolate  (cytosol)
   Genes: D174_RS17840
   KEGG R01334

Subsystem: Glyoxylate and dicarboxylate metabolism